Pathway: Biosynthesis of secondary metabolites - Mannheimia varigena USDA-ARS-USMARC-1296 (part 2 of 2)
KEGG pathway mvi01110
Organism: Mannheimia varigena USDA-ARS-USMARC-1296 (Prokaryotes > Bacteria > other Gammaproteobacteria > Mannheimia)
Derived from the reference map by orthology, which does not show that the pathway is active here.

Further reactions:
- 2-Phosphoglycolate <=> Glycolate. 2-Phosphoglycolate + H2O <=> Glycolate + Orthophosphate (R01334, EC 3.1.3.18). Catalysed by phosphoglycolate phosphatase: X808_19140.
- Hydrogen peroxide <=> Oxygen. 2 Hydrogen peroxide <=> Oxygen + 2 H2O (R00009, EC 1.11.1.6). Catalysed by catalase: X808_18830.
- Glycine <=> L-Serine. 5,10-Methylenetetrahydrofolate + Glycine + H2O <=> Tetrahydrofolate + L-Serine (R00945, EC 2.1.2.1). Catalysed by glycine hydroxymethyltransferase: X808_5340.
- Glycine <=> Ammonia. Glycine + Tetrahydrofolate + NAD+ <=> 5,10-Methylenetetrahydrofolate + Ammonia + CO2 + NADH + H+ (R01221, EC 1.4.1.27). Catalysed by dihydrolipoyl dehydrogenase: X808_8600.
- D-Mannose 6-phosphate <=> D-Mannose 1-phosphate (R01818, EC 5.4.2.8). Catalysed by phosphomannomutase: X808_11590, X808_21210.
- Anthraniloyl-CoA <=> 2-Methylquinolin-4-ol. Anthraniloyl-CoA + 2 Malonyl-CoA <=> 2-Methylquinolin-4-ol + 3 CO2 + 3 CoA (R12049, EC 2.3.1.-). Catalysed by acyl carrier protein: X808_18350.
- Indoleglycerol phosphate <=> Indole. Indoleglycerol phosphate <=> Indole + D-Glyceraldehyde 3-phosphate (R02340, EC 4.2.1.20). Catalysed by tryptophan synthase alpha chain: X808_12270; tryptophan synthase beta chain: X808_12280.
- L-Methionine <=> S-Adenosyl-L-methionine. Orthophosphate + Diphosphate + S-Adenosyl-L-methionine <=> ATP + L-Methionine + H2O (R00177, EC 2.5.1.6). Catalysed by S-adenosylmethionine synthetase: X808_6440.
- L-Arogenate <=> L-Phenylalanine. L-Arogenate <=> L-Phenylalanine + H2O + CO2 (R00691, EC 4.2.1.51). Catalysed by chorismate mutase / prephenate dehydratase: X808_4920.
- L-Glutamate + L-Cysteine => gamma-L-Glutamyl-L-cysteine. ATP + L-Glutamate + L-Cysteine <=> ADP + Orthophosphate + gamma-L-Glutamyl-L-cysteine (R00894, EC 6.3.2.2). Catalysed by glutamate---cysteine ligase: X808_18210.
- trans,trans-Farnesyl diphosphate <=> di-trans,poly-cis-Undecaprenyl diphosphate. trans,trans-Farnesyl diphosphate + 8 Isopentenyl diphosphate <=> di-trans,poly-cis-Undecaprenyl diphosphate + 8 Diphosphate (R06447, EC 2.5.1.31). Catalysed by undecaprenyl diphosphate synthase: X808_8290.
- trans,trans-Farnesyl diphosphate <=> all-trans-Octaprenyl diphosphate. trans,trans-Farnesyl diphosphate + 5 Isopentenyl diphosphate <=> all-trans-Octaprenyl diphosphate + 5 Diphosphate (R09248, EC 2.5.1.90). Catalysed by octaprenyl-diphosphate synthase: X808_18950.
- Acyl-carrier protein + Malonyl-CoA <=> Malonyl-[acyl-carrier protein]. Malonyl-CoA + Acyl-carrier protein <=> CoA + Malonyl-[acyl-carrier protein] (R01626, EC 2.3.1.39). Catalysed by [acyl-carrier-protein] S-malonyltransferase: X808_18970.
- Acetyl-CoA <=> Malonyl-CoA. ATP + Acetyl-CoA + HCO3- <=> ADP + Orthophosphate + Malonyl-CoA (R00742, EC 6.4.1.2). Catalysed by acetyl-CoA carboxylase, biotin carboxylase subunit: X808_1790; acetyl-CoA carboxylase carboxyl transferase subunit alpha: X808_19930; acetyl-CoA carboxylase carboxyl transferase subunit beta: X808_10820; acetyl-CoA carboxylase biotin carboxyl carrier protein: X808_1800.
- Malonyl-CoA <=> Dodecanoyl-[acyl-carrier protein]. Malonyl-CoA + Acetyl-CoA <=> Dodecanoyl-[acyl-carrier protein] (R11671). Catalysed by 3-oxoacyl-[acyl-carrier protein] reductase: X808_18990; enoyl-[acyl-carrier protein] reductase I: X808_11630; [acyl-carrier-protein] S-malonyltransferase: X808_18970.
- L-Aspartate <=> Oxaloacetate. L-Aspartate + 2-Oxoglutarate <=> Oxaloacetate + L-Glutamate (R00355, EC 2.6.1.1). Catalysed by aspartate aminotransferase: X808_10800.
- Oxaloacetate <=> Phosphoenolpyruvate. ATP + Oxaloacetate <=> ADP + Phosphoenolpyruvate + CO2 (R00341, EC 4.1.1.49). Catalysed by phosphoenolpyruvate carboxykinase (ATP): X808_8400.
- Phosphoenolpyruvate + Glycerone <=> Pyruvate + Glycerone phosphate (R01012, EC 2.7.1.121). Catalysed by phosphoenolpyruvate---glycerone phosphotransferase subunit DhaK: X808_5680.
- Pyruvate <=> Phosphoenolpyruvate. ATP + Pyruvate <=> ADP + Phosphoenolpyruvate (R00200, EC 2.7.1.40). Catalysed by pyruvate kinase: X808_5860.
- Pyruvate <=> Acetyl-CoA. Pyruvate + CoA + NAD+ <=> Acetyl-CoA + CO2 + NADH + H+ (R00209, EC 1.2.1.104). Catalysed by pyruvate dehydrogenase E1 component: X808_8580; dihydrolipoyl dehydrogenase: X808_8600; pyruvate dehydrogenase E2 component (dihydrolipoyllysine-residue acetyltransferase): X808_8590.
- 4-Coumarate <=> 4-Hydroxystyrene. 4-Coumarate <=> 4-Hydroxystyrene + CO2 (R02952, EC 4.1.1.102). Catalysed by flavin prenyltransferase: X808_11340.
- L-Tyrosine <=> 3-(4-Hydroxyphenyl)pyruvate. L-Tyrosine + 2-Oxoglutarate <=> 3-(4-Hydroxyphenyl)pyruvate + L-Glutamate (R00734, EC 2.6.1.1, 2.6.1.9). Catalysed by aspartate aminotransferase: X808_10800; histidinol-phosphate aminotransferase: X808_2520, X808_9730.
- Dimethylallyl diphosphate <=> tRNA containing 6-isopentenyladenosine. Dimethylallyl diphosphate + tRNA adenine <=> Diphosphate + tRNA containing 6-isopentenyladenosine (R01122, EC 2.5.1.75). Catalysed by tRNA dimethylallyltransferase: X808_19060.
- Dimethylallyl diphosphate <=> 1-Hydroxy-2-methyl-2-butenyl 4-diphosphate. Dimethylallyl diphosphate + 2 Oxidized ferredoxin + H2O <=> 1-Hydroxy-2-methyl-2-butenyl 4-diphosphate + 2 Reduced ferredoxin + 2 H+ (R08210, EC 1.17.7.4). Catalysed by 4-hydroxy-3-methylbut-2-en-1-yl diphosphate reductase: X808_20050.
- Menaquinone <=> Menaquinol. Menaquinone + H+ + NADH <=> Menaquinol + NAD+ (R02964, EC 1.6.5.2). Catalysed by NAD(P)H dehydrogenase (quinone): X808_2210.
- Phylloquinol <=> Phylloquinone. Phylloquinone + NADH + H+ <=> Phylloquinol + NAD+ (R03816, EC 1.6.5.2). Catalysed by NAD(P)H dehydrogenase (quinone): X808_2210.
- L-Valine <=> 3-Methyl-2-oxobutanoic acid. L-Valine + Pyruvate <=> 3-Methyl-2-oxobutanoic acid + L-Alanine (R01215, EC 2.6.1.66). Catalysed by alanine-synthesizing transaminase: X808_15630.
- 2-Oxoglutarate <=> Succinyl-CoA. 2-Oxoglutarate + CoA + NAD+ <=> Succinyl-CoA + CO2 + NADH + H+ (R08549, EC 1.2.1.105). Catalysed by 2-oxoglutarate dehydrogenase E1 component: X808_12010; dihydrolipoyl dehydrogenase: X808_8600; 2-oxoglutarate dehydrogenase E2 component (dihydrolipoamide succinyltransferase): X808_12020.
- L-Glutamate <=> L-Glutamyl 5-phosphate. ATP + L-Glutamate <=> ADP + L-Glutamyl 5-phosphate (R00239, EC 2.7.2.11). Catalysed by glutamate 5-kinase: X808_7950.
- L-Glutamate <=> N-Acetyl-L-glutamate. Acetyl-CoA + L-Glutamate <=> CoA + N-Acetyl-L-glutamate (R00259, EC 2.3.1.1). Catalysed by amino-acid N-acetyltransferase: X808_10380.
- N-Acetyl-L-glutamate <=> N-Acetyl-L-glutamate 5-phosphate. ATP + N-Acetyl-L-glutamate <=> ADP + N-Acetyl-L-glutamate 5-phosphate (R02649, EC 2.7.2.8). Catalysed by acetylglutamate kinase: X808_15430.
- L-Glutamate + L-Aspartate 4-semialdehyde <=> 2-Oxoglutarate + L-2,4-Diaminobutanoate (R06977, EC 2.6.1.76). Catalysed by diaminobutyrate-2-oxoglutarate transaminase: X808_2190.
- Links L-2,4-Diaminobutanoate and 1,3-Diaminopropane. L-2,4-Diaminobutanoate <=> 1,3-Diaminopropane + CO2 (R07650, EC 4.1.1.86). Catalysed by L-2,4-diaminobutyrate decarboxylase: X808_2200.
- Uroporphyrinogen I <=> Coproporphyrinogen I. Uroporphyrinogen I <=> Coproporphyrinogen I + 4 CO2 (R04972, EC 4.1.1.37). Catalysed by uroporphyrinogen decarboxylase: X808_17260.
- Heme <=> Biliverdin-IX-delta. Heme + 3 Reduced acceptor + 3 Oxygen <=> Biliverdin-IX-delta + CO + Fe2+ + 3 Acceptor + 3 H2O (R11816, EC 1.14.99.58). Catalysed by heme oxygenase (biliverdin-IX-beta and delta-forming): X808_4220.
- 3-Phospho-D-glycerate <=> 3-Phospho-D-glyceroyl phosphate. ATP + 3-Phospho-D-glycerate <=> ADP + 3-Phospho-D-glyceroyl phosphate (R01512, EC 2.7.2.3). Catalysed by phosphoglycerate kinase: X808_6220.
- 3-Phospho-D-glycerate <=> 3-Phosphonooxypyruvate. 3-Phospho-D-glycerate + NAD+ <=> 3-Phosphonooxypyruvate + NADH + H+ (R01513, EC 1.1.1.95). Catalysed by D-3-phosphoglycerate dehydrogenase / 2-oxoglutarate reductase: X808_3220.
- L-Serine <=> Pyruvate. L-Serine <=> Pyruvate + Ammonia (R00220, EC 4.3.1.17, 4.3.1.19). Catalysed by L-serine dehydratase: X808_7380; threonine dehydratase: X808_3190.
- L-Serine <=> O-Phospho-L-serine. O-Phospho-L-serine + H2O <=> L-Serine + Orthophosphate (R00582, EC 3.1.3.3). Catalysed by phosphoserine phosphatase: X808_16600.
- O-Phospho-L-serine <=> 3-Phosphonooxypyruvate. O-Phospho-L-serine + 2-Oxoglutarate <=> 3-Phosphonooxypyruvate + L-Glutamate (R04173, EC 2.6.1.52). Catalysed by phosphoserine aminotransferase: X808_9790.
- L-Cystathionine <=> L-Homocysteine. L-Cystathionine + H2O <=> L-Homocysteine + Ammonia + Pyruvate (R01286, EC 4.4.1.13). Catalysed by cysteine-S-conjugate beta-lyase: X808_14280.
- 2-(2'-Methylthio)ethylmalic acid <=> 3-(2'-Methylthio)ethylmalic acid (R08620, EC 4.2.1.170). Catalysed by 3-isopropylmalate/(R)-2-methylmalate dehydratase large subunit: X808_4180.
- 2-Oxo-5-methylthiopentanoic acid <=> Homomethionine. 2-Oxo-5-methylthiopentanoic acid + L-Amino acid <=> Homomethionine + 2-Oxo acid (R08622, EC 2.6.1.-). Catalysed by branched-chain amino acid aminotransferase: X808_5940.
- L-Homocysteine <=> L-Methionine. 5-Methyltetrahydropteroyltri-L-glutamate + L-Homocysteine <=> Tetrahydropteroyltri-L-glutamate + L-Methionine (R04405, EC 2.1.1.14). Catalysed by 5-methyltetrahydropteroyltriglutamate--homocysteine methyltransferase: X808_5330.
- D-Glycerate <=> 2-Phospho-D-glycerate. D-Glycerate + ATP <=> 2-Phospho-D-glycerate + ADP (R08572, EC 2.7.1.165). Catalysed by glycerate 2-kinase: X808_20330.
- 2-Phospho-D-glycerate <=> Phosphoenolpyruvate. 2-Phospho-D-glycerate <=> Phosphoenolpyruvate + H2O (R00658, EC 4.2.1.11). Catalysed by enolase 1/2/3: X808_6720.
- 2-Phospho-D-glycerate <=> 3-Phospho-D-glycerate (R01518, EC 5.4.2.11). Catalysed by 2,3-bisphosphoglycerate-dependent phosphoglycerate mutase: X808_12480.
- Ammonia <=> Carbamoyl phosphate. ATP + Ammonia + HCO3- <=> ADP + Carbamoyl phosphate + H2O (R00150, EC 2.7.2.2). Catalysed by carbamate kinase: X808_13000.
- L-Proline <=> (S)-1-Pyrroline-5-carboxylate. L-Proline + NAD+ <=> (S)-1-Pyrroline-5-carboxylate + NADH + H+ (R01248, EC 1.5.1.2). Catalysed by pyrroline-5-carboxylate reductase: X808_17080.
- L-Proline <=> (S)-1-Pyrroline-5-carboxylate. L-Proline + NADP+ <=> (S)-1-Pyrroline-5-carboxylate + NADPH + H+ (R01251, EC 1.5.1.2). Catalysed by pyrroline-5-carboxylate reductase: X808_17080.
- ATP + Glycerol <=> ADP + sn-Glycerol 3-phosphate (R00847, EC 2.7.1.30). Catalysed by glycerol kinase: X808_1370.
- CDP-diacylglycerol <=> Phosphatidylserine. CDP-diacylglycerol + L-Serine <=> CMP + Phosphatidylserine (R01800, EC 2.7.8.8). Catalysed by CDP-diacylglycerol---serine O-phosphatidyltransferase: X808_3290.
- Phosphatidylserine <=> Phosphatidylethanolamine. Phosphatidylserine <=> Phosphatidylethanolamine + CO2 (R02055, EC 4.1.1.65). Catalysed by phosphatidylserine decarboxylase: X808_18200.
- Phosphatidate <=> CDP-diacylglycerol. CTP + Phosphatidate <=> Diphosphate + CDP-diacylglycerol (R01799, EC 2.7.7.41). Catalysed by phosphatidate cytidylyltransferase: X808_8280.
- Phosphatidate <=> 1-Acyl-sn-glycerol 3-phosphate. Phosphatidate + CoA <=> 1-Acyl-sn-glycerol 3-phosphate + Acyl-CoA (R02241, EC 2.3.1.51). Catalysed by 1-acyl-sn-glycerol-3-phosphate acyltransferase: X808_19910.
- 1,2-Diacyl-sn-glycerol <=> Phosphatidate. ATP + 1,2-Diacyl-sn-glycerol <=> ADP + Phosphatidate (R02240, EC 2.7.1.107). Catalysed by diacylglycerol kinase (ATP): X808_10040.
- ADP <=> ATP. ATP + NDP <=> ADP + Nucleoside triphosphate (R00331, EC 2.7.4.6). Catalysed by nucleoside-diphosphate kinase: X808_7440.
- L-Glutamate 5-semialdehyde <=> L-Glutamyl 5-phosphate. L-Glutamate 5-semialdehyde + Orthophosphate + NADP+ <=> L-Glutamyl 5-phosphate + NADPH + H+ (R03313, EC 1.2.1.41). Catalysed by glutamate-5-semialdehyde dehydrogenase: X808_19040.
- N-Acetyl-L-glutamate 5-semialdehyde <=> N-Acetyl-L-glutamate 5-phosphate. N-Acetyl-L-glutamate 5-semialdehyde + Orthophosphate + NADP+ <=> N-Acetyl-L-glutamate 5-phosphate + NADPH + H+ (R03443, EC 1.2.1.38). Catalysed by N-acetyl-gamma-glutamyl-phosphate reductase: X808_15440.
- L-Ornithine <=> Putrescine. L-Ornithine <=> Putrescine + CO2 (R00670, EC 4.1.1.17). Catalysed by ornithine decarboxylase: X808_8430.
- sn-Glycerol 3-phosphate <=> Glycerone phosphate. sn-Glycerol 3-phosphate + NAD+ <=> Glycerone phosphate + NADH + H+ (R00842, EC 1.1.1.94). Catalysed by glycerol-3-phosphate dehydrogenase (NAD(P)+): X808_18050.
- sn-Glycerol 3-phosphate <=> Glycerone phosphate. sn-Glycerol 3-phosphate + NADP+ <=> Glycerone phosphate + NADPH + H+ (R00844, EC 1.1.1.94). Catalysed by glycerol-3-phosphate dehydrogenase (NAD(P)+): X808_18050.
- sn-Glycerol 3-phosphate <=> Glycerone phosphate. sn-Glycerol 3-phosphate + FAD <=> Glycerone phosphate + FADH2 (R00848, EC 1.1.5.3). Catalysed by glycerol-3-phosphate dehydrogenase: X808_960.
- sn-Glycerol 3-phosphate <=> 1-Acyl-sn-glycerol 3-phosphate. sn-Glycerol 3-phosphate + Acyl-CoA <=> 1-Acyl-sn-glycerol 3-phosphate + CoA (R00851, EC 2.3.1.15). Catalysed by glycerol-3-phosphate O-acyltransferase: X808_6780.
- sn-Glycerol 3-phosphate <=> 1-Acyl-sn-glycerol 3-phosphate. Acyl phosphate + sn-Glycerol 3-phosphate <=> 1-Acyl-sn-glycerol 3-phosphate + Orthophosphate (R12241, EC 2.3.1.275). Catalysed by acyl phosphate:glycerol-3-phosphate acyltransferase: X808_14880.
- D-Ribulose 5-phosphate <=> D-Xylulose 5-phosphate (R01529, EC 5.1.3.1). Catalysed by ribulose-phosphate 3-epimerase: X808_18360.
- 2-Polyprenyl-6-methoxyphenol <=> 2-Polyprenyl-6-methoxy-1,4-benzoquinone. 2-Polyprenyl-6-methoxyphenol + Oxygen <=> 2-Polyprenyl-6-methoxy-1,4-benzoquinone + H2O (R08773, EC 1.14.13.-). Catalysed by 2-octaprenyl-6-methoxyphenol hydroxylase: X808_6670.
- 2-Polyprenyl-6-methoxy-1,4-benzoquinone <=> 2-Polyprenyl-3-methyl-6-methoxy-1,4-benzoquinone. 2-Polyprenyl-6-methoxy-1,4-benzoquinone + S-Adenosyl-L-methionine <=> 2-Polyprenyl-3-methyl-6-methoxy-1,4-benzoquinone + S-Adenosyl-L-homocysteine (R08774). Catalysed by demethylmenaquinone methyltransferase / 2-methoxy-6-polyprenyl-1,4-benzoquinol methylase: X808_18490.
- 2-Polyprenyl-3-methyl-6-methoxy-1,4-benzoquinone <=> 2-Polyprenyl-3-methyl-5-hydroxy-6-methoxy-1,4-benzoquinone. 2-Polyprenyl-3-methyl-6-methoxy-1,4-benzoquinone + Reduced acceptor + Oxygen <=> 2-Polyprenyl-3-methyl-5-hydroxy-6-methoxy-1,4-benzoquinone + Acceptor + H2O (R08775, EC 1.14.13.-). Catalysed by 3-demethoxyubiquinol 3-hydroxylase: X808_1880.
- D-Fructose 6-phosphate <=> D-Fructose 1,6-bisphosphate. ATP + D-Fructose 6-phosphate <=> ADP + D-Fructose 1,6-bisphosphate (R00756, EC 2.7.1.11). Catalysed by 6-phosphofructokinase 1: X808_7060.
- D-Fructose 1,6-bisphosphate <=> Glycerone phosphate + D-Glyceraldehyde 3-phosphate (R01068, EC 4.1.2.13). Catalysed by fructose-bisphosphate aldolase, class II: X808_6230.
- D-Glyceraldehyde 3-phosphate <=> Glycerone phosphate (R01015, EC 5.3.1.1). Catalysed by triosephosphate isomerase (TIM): X808_18270.
- D-Glyceraldehyde 3-phosphate <=> 3-Phospho-D-glyceroyl phosphate. D-Glyceraldehyde 3-phosphate + Orthophosphate + NAD+ <=> 3-Phospho-D-glyceroyl phosphate + NADH + H+ (R01061, EC 1.2.1.12). Catalysed by glyceraldehyde 3-phosphate dehydrogenase (phosphorylating): X808_11780.
- D-Glyceraldehyde 3-phosphate + D-Fructose 6-phosphate <=> D-Erythrose 4-phosphate + D-Xylulose 5-phosphate. D-Fructose 6-phosphate + D-Glyceraldehyde 3-phosphate <=> D-Erythrose 4-phosphate + D-Xylulose 5-phosphate (R01067, EC 2.2.1.1). Catalysed by transketolase: X808_14230.
- D-Glyceraldehyde 3-phosphate + Sedoheptulose 7-phosphate <=> D-Xylulose 5-phosphate + D-Ribose 5-phosphate. Sedoheptulose 7-phosphate + D-Glyceraldehyde 3-phosphate <=> D-Ribose 5-phosphate + D-Xylulose 5-phosphate (R01641, EC 2.2.1.1). Catalysed by transketolase: X808_14230.
- D-Ribose 5-phosphate <=> 5-Phospho-alpha-D-ribose 1-diphosphate. ATP + D-Ribose 5-phosphate <=> AMP + 5-Phospho-alpha-D-ribose 1-diphosphate (R01049, EC 2.7.6.1). Catalysed by ribose-phosphate pyrophosphokinase: X808_8560.
- D-Ribose 5-phosphate <=> D-Ribulose 5-phosphate (R01056, EC 5.3.1.6). Catalysed by ribose 5-phosphate isomerase A: X808_3210.
- D-Glyceraldehyde 3-phosphate + Sedoheptulose 7-phosphate <=> D-Erythrose 4-phosphate + D-Fructose 6-phosphate. Sedoheptulose 7-phosphate + D-Glyceraldehyde 3-phosphate <=> D-Erythrose 4-phosphate + D-Fructose 6-phosphate (R08575, EC 2.2.1.2). Catalysed by transaldolase: X808_3960.
- D-Fructose 6-phosphate <=> D-Fructose 1,6-bisphosphate. D-Fructose 1,6-bisphosphate + H2O <=> D-Fructose 6-phosphate + Orthophosphate (R00762, EC 3.1.3.11). Catalysed by fructose-1,6-bisphosphatase II: X808_10340; fructose-1,6-bisphosphatase I: X808_2730.
- 2-Oxoadipate <=> Glutaryl-CoA. 2-Oxoadipate + CoA + NAD+ <=> Glutaryl-CoA + CO2 + NADH + H+ (R01933, EC 1.2.1.-). Catalysed by dihydrolipoyl dehydrogenase: X808_8600; 2-oxoglutarate dehydrogenase E2 component (dihydrolipoamide succinyltransferase): X808_12020.
- Indole <=> L-Tryptophan. L-Serine + Indole <=> L-Tryptophan + H2O (R00674, EC 4.2.1.20). Catalysed by tryptophan synthase alpha chain: X808_12270; tryptophan synthase beta chain: X808_12280.
- Prephenate <=> 3-(4-Hydroxyphenyl)pyruvate. Prephenate + NAD+ <=> 3-(4-Hydroxyphenyl)pyruvate + CO2 + NADH + H+ (R01728, EC 1.3.1.12). Catalysed by chorismate mutase / prephenate dehydrogenase: X808_5890.
- Isocitrate <=> Oxalosuccinate. Isocitrate + NADP+ <=> Oxalosuccinate + NADPH + H+ (R01899, EC 1.1.1.42). Catalysed by isocitrate dehydrogenase: X808_10660.
- Oxalosuccinate <=> 2-Oxoglutarate. Oxalosuccinate <=> 2-Oxoglutarate + CO2 (R00268, EC 1.1.1.42). Catalysed by isocitrate dehydrogenase: X808_10660.
- (S)-Malate <=> Fumarate. (S)-Malate <=> Fumarate + H2O (R01082, EC 4.2.1.2). Catalysed by fumarate hydratase, class II: X808_20570.
- alpha-D-Glucose 6-phosphate <=> beta-D-Glucose 6-phosphate (R02739, EC 5.1.3.15, 5.3.1.9). Catalysed by glucose-6-phosphate 1-epimerase: X808_2740; glucose-6-phosphate isomerase: X808_15710.
- beta-D-Glucose 6-phosphate <=> D-Glucono-1,5-lactone 6-phosphate. beta-D-Glucose 6-phosphate + NADP+ <=> D-Glucono-1,5-lactone 6-phosphate + NADPH + H+ (R02736, EC 1.1.1.363, 1.1.1.49). Catalysed by glucose-6-phosphate 1-dehydrogenase: X808_17720.
- D-Glucono-1,5-lactone 6-phosphate <=> 6-Phospho-D-gluconate. D-Glucono-1,5-lactone 6-phosphate + H2O <=> 6-Phospho-D-gluconate (R02035, EC 3.1.1.31). Catalysed by 6-phosphogluconolactonase: X808_17710.
- 6-Phospho-D-gluconate <=> D-Ribulose 5-phosphate. 6-Phospho-D-gluconate + NADP+ <=> D-Ribulose 5-phosphate + CO2 + NADPH + H+ (R01528, EC 1.1.1.44). Catalysed by 6-phosphogluconate dehydrogenase: X808_17680.
- 6-Phospho-D-gluconate <=> D-Ribulose 5-phosphate. 6-Phospho-D-gluconate + NAD+ <=> D-Ribulose 5-phosphate + CO2 + NADH + H+ (R10221, EC 1.1.1.343). Catalysed by 6-phosphogluconate dehydrogenase: X808_17680.
- beta-D-Glucose 6-phosphate <=> D-Glucono-1,5-lactone 6-phosphate. beta-D-Glucose 6-phosphate + NAD+ <=> D-Glucono-1,5-lactone 6-phosphate + NADH + H+ (R10907, EC 1.1.1.363). Catalysed by glucose-6-phosphate 1-dehydrogenase: X808_17720.
- alpha-D-Glucose 6-phosphate <=> beta-D-Fructose 6-phosphate (R02740, EC 5.3.1.9). Catalysed by glucose-6-phosphate isomerase: X808_15710.
- alpha-D-Glucose 6-phosphate <=> D-Fructose 6-phosphate (R13199, EC 5.3.1.9). Catalysed by glucose-6-phosphate isomerase: X808_15710.
- D-Gluconic acid <=> 6-Phospho-D-gluconate. ATP + D-Gluconic acid <=> ADP + 6-Phospho-D-gluconate (R01737, EC 2.7.1.12). Catalysed by gluconokinase: X808_1540.
- D-Glucose 6-phosphate <=> D-Fructose 6-phosphate (R00771, EC 5.3.1.9). Catalysed by glucose-6-phosphate isomerase: X808_15710.
- 1D-myo-Inositol 3-phosphate <=> myo-Inositol. 1D-myo-Inositol 3-phosphate + H2O <=> myo-Inositol + Orthophosphate (R01187, EC 3.1.3.25). Catalysed by myo-inositol-1(or 4)-monophosphatase: X808_16260.
- myo-Inositol <=> 2,4,6/3,5-Pentahydroxycyclohexanone. myo-Inositol + NAD+ <=> 2,4,6/3,5-Pentahydroxycyclohexanone + NADH + H+ (R01183, EC 1.1.1.18). Catalysed by myo-inositol 2-dehydrogenase / D-chiro-inositol 1-dehydrogenase: X808_1640.
- Starch <=> D-Glucose 1-phosphate. Starch + Orthophosphate <=> Amylose + D-Glucose 1-phosphate (R02111, EC 2.4.1.1). Catalysed by glycogen phosphorylase: X808_15940, X808_7720; 4-alpha-glucanotransferase: X808_15950.
- L-Homoserine <=> O-Succinyl-L-homoserine. Succinyl-CoA + L-Homoserine <=> CoA + O-Succinyl-L-homoserine (R01777, EC 2.3.1.46). Catalysed by homoserine O-acetyltransferase/O-succinyltransferase: X808_12340.
- O-Succinyl-L-homoserine <=> Succinate + L-Cystathionine. O-Succinyl-L-homoserine + L-Cysteine <=> L-Cystathionine + Succinate (R03260, EC 2.5.1.48). Catalysed by cystathionine gamma-synthase: X808_10460.
- Succinate <=> Succinyl-CoA. ATP + Succinate + CoA <=> ADP + Orthophosphate + Succinyl-CoA (R00405, EC 6.2.1.5). Catalysed by succinyl-CoA synthetase alpha subunit: X808_12040; succinyl-CoA synthetase beta subunit: X808_12030.
- Succinate <=> Fumarate. Quinone + Succinate <=> Hydroquinone + Fumarate (R02164, EC 1.3.5.1). Catalysed by succinate dehydrogenase flavoprotein subunit: X808_690; succinate dehydrogenase iron-sulfur subunit: X808_700; succinate dehydrogenase subunit C: X808_710; succinate dehydrogenase subunit D: X808_720.
- L-Threonine <=> 2-Oxobutanoate. L-Threonine <=> 2-Oxobutanoate + Ammonia (R00996, EC 4.3.1.19). Catalysed by threonine dehydratase: X808_3190.
- Fe-coproporphyrin III <=> Coproporphyrin III. Fe-coproporphyrin III + 2 H+ <=> Coproporphyrin III + Fe2+ (R11329, EC 4.99.1.9). Catalysed by protoporphyrin/coproporphyrin ferrochelatase: X808_2910.
- Aminofructose 6-phosphate <=> Iminoerythrose 4-phosphate. Aminofructose 6-phosphate + D-Ribose 5-phosphate <=> Iminoerythrose 4-phosphate + Sedoheptulose 7-phosphate (R06590, EC 2.2.1.1). Catalysed by transketolase: X808_14230.
- AMP <=> ADP. ATP + AMP <=> 2 ADP (R00127, EC 2.7.4.3). Catalysed by adenylate kinase: X808_4950.
- IMP <=> 1-(5'-Phosphoribosyl)-5-formamido-4-imidazolecarboxamide. IMP + H2O <=> 1-(5'-Phosphoribosyl)-5-formamido-4-imidazolecarboxamide (R01127, EC 3.5.4.10). Catalysed by phosphoribosylaminoimidazolecarboxamide formyltransferase / IMP cyclohydrolase: X808_7390.
- IMP <=> Xanthosine 5'-phosphate. IMP + NAD+ + H2O <=> Xanthosine 5'-phosphate + NADH + H+ (R01130, EC 1.1.1.205). Catalysed by IMP dehydrogenase: X808_9650.
- Xanthosine 5'-phosphate <=> Xanthine. Xanthosine 5'-phosphate + Diphosphate <=> Xanthine + 5-Phospho-alpha-D-ribose 1-diphosphate (R02142, EC 2.4.2.22, 2.4.2.8). Catalysed by hypoxanthine phosphoribosyltransferase: X808_11290; xanthine phosphoribosyltransferase: X808_5510.
- Xanthosine 5'-phosphate <=> Xanthosine. Xanthosine 5'-phosphate + H2O <=> Xanthosine + Orthophosphate (R02719, EC 3.1.3.5). Catalysed by 5'/3'-nucleotidase: X808_18290; 5'-nucleotidase / UDP-sugar diphosphatase: X808_10030.
- Xanthosine <=> Xanthine. Xanthosine + Orthophosphate <=> Xanthine + alpha-D-Ribose 1-phosphate (R02297, EC 2.4.2.1). Catalysed by purine-nucleoside phosphorylase: X808_15450.
- L-Asparagine <=> L-Aspartate. ATP + L-Aspartate + Ammonia <=> AMP + Diphosphate + L-Asparagine (R00483, EC 6.3.1.1). Catalysed by aspartate--ammonia ligase: X808_130.
- L-Asparagine <=> L-Aspartate. L-Asparagine + H2O <=> L-Aspartate + Ammonia (R00485, EC 3.5.1.1). Catalysed by L-asparaginase: X808_10120, X808_20680.
- Sulfate <=> Adenylyl sulfate. ATP + Sulfate <=> Diphosphate + Adenylyl sulfate (R00529, EC 2.7.7.4). Catalysed by sulfate adenylyltransferase subunit 1: X808_12230; sulfate adenylyltransferase subunit 2: X808_12220.
- N-Acetylornithine <=> L-Ornithine. N-Acetylornithine + H2O <=> Acetate + L-Ornithine (R00669, EC 3.5.1.16). Catalysed by acetylornithine deacetylase: X808_17120.
- Ethanol <=> Acetaldehyde. Ethanol + NADP+ <=> Acetaldehyde + NADPH + H+ (R00746, EC 1.1.1.2). Catalysed by alcohol dehydrogenase (NADP+): X808_18600.
- Ethanol <=> Acetaldehyde. Ethanol + NAD+ <=> Acetaldehyde + NADH + H+ (R00754, EC 1.1.1.1). Catalysed by S-(hydroxymethyl)glutathione dehydrogenase / alcohol dehydrogenase: X808_18620; acetaldehyde dehydrogenase / alcohol dehydrogenase: X808_15080.
- 5-Phosphoribosylamine <=> 5-Phospho-alpha-D-ribose 1-diphosphate. 5-Phosphoribosylamine + Diphosphate + L-Glutamate <=> L-Glutamine + 5-Phospho-alpha-D-ribose 1-diphosphate + H2O (R01072, EC 2.4.2.14). Catalysed by amidophosphoribosyltransferase: X808_13120.
- L-Leucine <=> 4-Methyl-2-oxopentanoate. L-Leucine + 2-Oxoglutarate <=> 4-Methyl-2-oxopentanoate + L-Glutamate (R01090, EC 2.6.1.42). Catalysed by branched-chain amino acid aminotransferase: X808_5940.
- alpha-D-Glucose <=> beta-D-Glucose (R01602, EC 5.1.3.3). Catalysed by aldose 1-epimerase: X808_6580.
- N-Acetylornithine <=> N-Acetyl-L-glutamate 5-semialdehyde. N-Acetylornithine + 2-Oxoglutarate <=> N-Acetyl-L-glutamate 5-semialdehyde + L-Glutamate (R02283, EC 2.6.1.11). Catalysed by acetylornithine/N-succinyldiaminopimelate aminotransferase: X808_15420.
- 5-Phosphoribosylamine <=> 5'-Phosphoribosylglycinamide. ATP + 5-Phosphoribosylamine + Glycine <=> ADP + Orthophosphate + 5'-Phosphoribosylglycinamide (R04144, EC 6.3.4.13). Catalysed by phosphoribosylamine---glycine ligase: X808_5150.
- 5'-Phosphoribosylglycinamide <=> 5'-Phosphoribosyl-N-formylglycinamide. 10-Formyltetrahydrofolate + 5'-Phosphoribosylglycinamide <=> Tetrahydrofolate + 5'-Phosphoribosyl-N-formylglycinamide (R04325, EC 2.1.2.2). Catalysed by phosphoribosylglycinamide formyltransferase 1: X808_5350.
- 5'-Phosphoribosyl-N-formylglycinamide <=> 2-(Formamido)-N1-(5'-phosphoribosyl)acetamidine. ATP + 5'-Phosphoribosyl-N-formylglycinamide + L-Glutamine + H2O <=> ADP + Orthophosphate + 2-(Formamido)-N1-(5'-phosphoribosyl)acetamidine + L-Glutamate (R04463, EC 6.3.5.3). Catalysed by phosphoribosylformylglycinamidine synthase: X808_20720.
- 2-(Formamido)-N1-(5'-phosphoribosyl)acetamidine <=> Aminoimidazole ribotide. ATP + 2-(Formamido)-N1-(5'-phosphoribosyl)acetamidine <=> ADP + Orthophosphate + Aminoimidazole ribotide (R04208, EC 6.3.3.1). Catalysed by phosphoribosylformylglycinamidine cyclo-ligase: X808_16140.
- Aminoimidazole ribotide <=> 5-Carboxyamino-1-(5-phospho-D-ribosyl)imidazole. ATP + Aminoimidazole ribotide + HCO3- <=> ADP + Orthophosphate + 5-Carboxyamino-1-(5-phospho-D-ribosyl)imidazole (R07404, EC 6.3.4.18). Catalysed by 5-(carboxyamino)imidazole ribonucleotide synthase: X808_10110.
- 5-Carboxyamino-1-(5-phospho-D-ribosyl)imidazole <=> 1-(5-Phospho-D-ribosyl)-5-amino-4-imidazolecarboxylate (R07405, EC 5.4.99.18). Catalysed by 5-(carboxyamino)imidazole ribonucleotide mutase: X808_10130.
- 1-(5-Phospho-D-ribosyl)-5-amino-4-imidazolecarboxylate <=> 1-(5'-Phosphoribosyl)-5-amino-4-(N-succinocarboxamide)-imidazole. ATP + 1-(5-Phospho-D-ribosyl)-5-amino-4-imidazolecarboxylate + L-Aspartate <=> ADP + Orthophosphate + 1-(5'-Phosphoribosyl)-5-amino-4-(N-succinocarboxamide)-imidazole (R04591, EC 6.3.2.6). Catalysed by phosphoribosylaminoimidazole-succinocarboxamide synthase: X808_2480.
- 1-(5'-Phosphoribosyl)-5-amino-4-(N-succinocarboxamide)-imidazole <=> 1-(5'-Phosphoribosyl)-5-amino-4-imidazolecarboxamide. 1-(5'-Phosphoribosyl)-5-amino-4-(N-succinocarboxamide)-imidazole <=> Fumarate + 1-(5'-Phosphoribosyl)-5-amino-4-imidazolecarboxamide (R04559, EC 4.3.2.2). Catalysed by adenylosuccinate lyase: X808_12400.
- 1-(5'-Phosphoribosyl)-5-amino-4-imidazolecarboxamide <=> 1-(5'-Phosphoribosyl)-5-formamido-4-imidazolecarboxamide. 10-Formyltetrahydrofolate + 1-(5'-Phosphoribosyl)-5-amino-4-imidazolecarboxamide <=> Tetrahydrofolate + 1-(5'-Phosphoribosyl)-5-formamido-4-imidazolecarboxamide (R04560, EC 2.1.2.3). Catalysed by phosphoribosylaminoimidazolecarboxamide formyltransferase / IMP cyclohydrolase: X808_7390.
- 5'-Phosphoribosylglycinamide <=> 5'-Phosphoribosyl-N-formylglycinamide. Formate + ATP + 5'-Phosphoribosylglycinamide <=> ADP + Orthophosphate + 5'-Phosphoribosyl-N-formylglycinamide (R06974, EC 6.3.1.21). Catalysed by phosphoribosylglycinamide formyltransferase 2: X808_6890.
- 2-Octaprenyl-6-methoxy-1,4-benzoquinone <=> 2-Octaprenyl-3-methyl-6-methoxy-1,4-benzoquinone. 2-Octaprenyl-6-methoxy-1,4-benzoquinone + S-Adenosyl-L-methionine <=> 2-Octaprenyl-3-methyl-6-methoxy-1,4-benzoquinone + S-Adenosyl-L-homocysteine (R04990). Catalysed by demethylmenaquinone methyltransferase / 2-methoxy-6-polyprenyl-1,4-benzoquinol methylase: X808_18490.
- 2-Octaprenyl-3-methyl-5-hydroxy-6-methoxy-1,4-benzoquinone <=> Ubiquinone-8. 2-Octaprenyl-3-methyl-5-hydroxy-6-methoxy-1,4-benzoquinone + S-Adenosyl-L-methionine <=> Ubiquinone-8 + S-Adenosyl-L-homocysteine (R05614, EC 2.1.1.64). Catalysed by 2-polyprenyl-6-hydroxyphenyl methylase / 3-demethylubiquinone-9 3-methyltransferase: X808_15850.
- UDP-glucose <=> D-Glucose 1-phosphate. UTP + D-Glucose 1-phosphate <=> Diphosphate + UDP-glucose (R00289, EC 2.7.7.9). Catalysed by UTP--glucose-1-phosphate uridylyltransferase: X808_11580.
- D-Fructose <=> D-Fructose 6-phosphate. ATP + D-Fructose <=> ADP + D-Fructose 6-phosphate (R00760, EC 2.7.1.4). Catalysed by fructokinase: X808_2850.
- Sucrose <=> D-Fructose. Sucrose + H2O <=> D-Fructose + D-Glucose (R00801, EC 3.2.1.20, 3.2.1.26). Catalysed by alpha-glucosidase: X808_420; beta-fructofuranosidase: X808_2860.
- Enzyme N6-(dihydrolipoyl)lysine + NAD+ <=> Enzyme N6-(lipoyl)lysine + NADH + H+ (R07618, EC 1.8.1.4). Catalysed by dihydrolipoyl dehydrogenase: X808_8600.

Other genes on the map:
- X808_5640: Thiosulfate sulfurtransferase glpE [K02439; EC 2.8.1.1]
- X808_2600: Phosphate acyltransferase [K03621; EC 2.3.1.274]

Modules complete in this genome:
- Valine/isoleucine biosynthesis, pyruvate => valine / 2-oxobutanoate => isoleucine (M00019)
- Cysteine biosynthesis, serine => cysteine (M00021)
- Shikimate pathway, phosphoenolpyruvate + erythrose-4P => chorismate (M00022)
- Tryptophan biosynthesis, chorismate => tryptophan (M00023)
- Histidine biosynthesis, PRPP => histidine (M00026)
- Menaquinone biosynthesis, chorismate (+ polyprenyl-PP) => menaquinol (M00116)
- Ubiquinone biosynthesis, prokaryotes, chorismate (+ polyprenyl-PP) => ubiquinol (M00117)
- Threonine biosynthesis, aspartate => homoserine => threonine (M00018)
- Heme biosynthesis, plants and bacteria, glutamate => heme (M00121)
- Leucine biosynthesis, 2-oxoisovalerate => 2-oxoisocaproate (M00432)
- Siroheme biosynthesis, glutamyl-tRNA => siroheme (M00846)
- dTDP-L-Rha biosynthesis, Glc-1P => dTDP-L-Rha (M00793)

Related pathways:
- Glycolysis / Gluconeogenesis; Citrate cycle (TCA cycle); Pentose phosphate pathway; Ascorbate and aldarate metabolism; Ubiquinone and other terpenoid-quinone biosynthesis; Arginine biosynthesis; Purine metabolism; Alanine, aspartate and glutamate metabolism; Glycine, serine and threonine metabolism; Monobactam biosynthesis; Cysteine and methionine metabolism; Valine, leucine and isoleucine degradation; Valine, leucine and isoleucine biosynthesis; Lysine biosynthesis; Carbapenem biosynthesis; Histidine metabolism; Tryptophan metabolism; Phenylalanine, tyrosine and tryptophan biosynthesis; Novobiocin biosynthesis; Phenazine biosynthesis; Cyanoamino acid metabolism; Starch and sucrose metabolism; Streptomycin biosynthesis; Polyketide sugar unit biosynthesis; Acarbose and validamycin biosynthesis; Glycerophospholipid metabolism; Glyoxylate and dicarboxylate metabolism; Butanoate metabolism; Riboflavin metabolism; Pantothenate and CoA biosynthesis; Porphyrin metabolism; Terpenoid backbone biosynthesis; Biosynthesis of various plant secondary metabolites
